Fatty Acid Oxidation (Laurate) (SMP0377248)

Organism: Bacteroides oleiciplenus YIT 12058
Category: Metabolite Pathway / Metabolic
Propagated by homology from SMP0001036

Description
Fatty acid oxidation is also known as beta-oxidation. Fatty acids are an important energy source because they are anhydrous and can be reduced. Fatty acids are good sources of energy as they yield more energy than carbohydrates. The fatty acid oxidation pathway degrades fatty acids into acetyl-CoA under anaerobic and aerobic conditions. Enzymes of this pathway can process short and long chain fatty acids. The first step in the pathway is the conversion of acyl-CoA to enoyl-CoA. The pathway continues in a cycle, each turn removing two carbon atoms from the input acyl-CoA to produce acetyl-CoA. Each turn also produces NADH.